AGORA2 Escherichia coli BCE030 MS 09: Vitamin B2 metabolism
Organism: Escherichia coli BCE030 MS 09
15 reactions and 18 genes.

1. 3,4-Dihydroxy-2-butanone-4-phosphate synthase (DB4PS), EC 4.1.99.12
   D-ribulose 5-phosphate(2-) -> 3,4-dihydroxy-2-butanone 4-phosphate + Formate + proton  (cytosol)
   Genes: 1116116.3.3348_6.peg

2. riboflavin synthase (RBFSa), EC 2.5.1.9
   4-(1-D-Ribitylamino)-5-aminouracil + 3,4-dihydroxy-2-butanone 4-phosphate -> 6,7-Dimethyl-8-(1-D-ribityl)lumazine + 2 Water + hydrogenphosphate  (cytosol)
   Genes: 1116116.3.437_8.peg

3. riboflavin synthase (RBFSb), EC 2.5.1.9
   2 6,7-Dimethyl-8-(1-D-ribityl)lumazine -> 4-(1-D-Ribitylamino)-5-aminouracil + Riboflavin  (cytosol)
   Genes: 1116116.3.1743_10.peg

4. CTP:riboflavin 5-phosphotransferase (RBF5PT)
   CTP + Riboflavin <-> CDP + FMN + proton  (cytosol)
   Genes: WP_001300387.1

5. FMN Adenylyltransferase (FMNAT), EC 2.7.7.2
   ATP + FMN + proton -> Flavin adenine dinucleotide oxidized + Diphosphate  (cytosol)
   Genes: 1116116.3.29_19_17.peg

6. FMN reductase (FMNRx), EC 1.5.1.29
   FMN + proton + Nicotinamide adenine dinucleotide - reduced -> Reduced FMN + Nicotinamide adenine dinucleotide  (cytosol)
   Genes: ECBCE030MS09_RS19235 or WP_001028083.1 or WP_001416290.1

7. Riboflavin Kinase (RBFK), EC 2.7.1.26
   ATP + Riboflavin -> ADP + FMN + proton  (cytosol)
   Genes: 1116116.3.29_19_17.peg

8. diaminohydroxyphosphoribosylaminopryrimidine deaminase (25drapp) (DHPPDA2), EC 3.5.4.26
   2,5-Diamino-6-(ribosylamino)-4-(3H)-pyrimidinone 5-phosphate + Water + proton -> 5-Amino-6-(5-phosphoribosylamino)uracil + Ammonium  (cytosol)
   Genes: 1116116.3.436_2_5.peg

9. 5-amino-6-(5-phosphoribosylamino)uracil reductase (APRAUR), EC 1.1.1.193
   5-Amino-6-(5-phosphoribosylamino)uracil + proton + Nicotinamide adenine dinucleotide phosphate - reduced -> 5-Amino-6-(5-phosphoribitylamino)uracil + Nicotinamide adenine dinucleotide phosphate  (cytosol)
   Genes: 1116116.3.436_2_5.peg

10. pyrimidine phosphatase (PMDPHT), EC 3.1.3.-
   5-Amino-6-(5-phosphoribitylamino)uracil + Water -> 4-(1-D-Ribitylamino)-5-aminouracil + hydrogenphosphate  (cytosol)
   Genes: WP_001299673.1

11. Ferroxidase (FERO), EC 1.16.3.1
   4 Fe2+ + 4 proton + O2 -> 4 Fe3+ + 2 Water  (cytosol)
   Genes: ECBCE030MS09_RS19865

12. GTP cyclohydrolase II (GTPCII), EC 3.5.4.25
   GTP + 3 Water -> 2,5-Diamino-6-hydroxy-4-(5-phosphoribosylamino)-pyrimidine + Formate + 2 proton + Diphosphate  (cytosol)
   Genes: 1116116.3.1418.peg

13. diaminohydroxyphosphoribosylaminopyrimidine deaminase (DHPPDA), EC 3.5.4.26
   2,5-Diamino-6-hydroxy-4-(5-phosphoribosylamino)-pyrimidine + Water + proton -> 5-Amino-6-(5-phosphoribosylamino)uracil + Ammonium  (cytosol)
   Genes: ECBCE030MS09_RS21930 and ECBCE030MS09_RS21930

14. GTP diphosphokinase (GTPDPK), EC 2.7.6.5
   ATP + GTP -> AMP + Guanosine 3-diphosphate 5-triphosphate + proton  (cytosol)
   Genes: ECBCE030MS09_RS10215 or ECBCE030MS09_RS05530 or WP_000226815.1

15. 5-Nucleotidase (dTMP) (NTD5_a), EC 3.1.3.35, 3.1.3.5, 3.1.3.89
   Water + NMN -> hydrogenphosphate + N-Ribosylnicotinamide  (cytosol)
   Genes: ECBCE030MS09_RS21605 or ECBCE030MS09_RS0126195

Genes: 1116116.3.436_2_5.peg, 1116116.3.3348_6.peg, ECBCE030MS09_RS21930, ECBCE030MS09_RS19865, 1116116.3.29_19_17.peg, ECBCE030MS09_RS19235, WP_001028083.1, WP_001416290.1, 1116116.3.1418.peg, ECBCE030MS09_RS10215, ECBCE030MS09_RS05530, WP_000226815.1, ECBCE030MS09_RS21605, ECBCE030MS09_RS0126195, WP_001299673.1, WP_001300387.1, 1116116.3.437_8.peg, 1116116.3.1743_10.peg